Histidine metabolism in an organism or community that the file does not name
Subsystem of bin_101 (msysbio/microbetag), a genome-scale metabolic model of an organism or community that the file does not name. It holds 17 reactions and 15 genes.
The model file names no subsystems; reactions are grouped by the subsystem or pathway that their identifiers have in BiGG, VMH, KEGG or MetaCyc, so a group may be only a fragment of its pathway.

1. ASLP
   L-Aspartate + CO2 + Ammonium <-> N-Carbamoyl-L-aspartate + H2O + 2 H+  (cytosol)
   Genes: c_000000004953_48

2. N Formyl L glutamate amidohydrolase (NFORGLUAH2)
   N-Formyl-L-glutamate + H2O -> Formate + L-Glutamate + H+  (cytosol)

3. Histidinol-phosphate transaminase (HSTPT), EC 2.6.1.9
   L-Glutamate + 3-(Imidazol-4-yl)-2-oxopropyl phosphate -> 2-Oxoglutarate + L-Histidinol phosphate  (cytosol)
   Genes: c_000000002415_59

4. Histidinol-phosphatase (HISTP), EC 3.1.3.15
   H2O + L-Histidinol phosphate -> L-Histidinol + Phosphate  (cytosol)
   Genes: c_000000002415_54 or c_000000020401_12

5. Histidinol dehydrogenase (HISTD), EC 1.1.1.23
   H2O + L-Histidinol + 2 Nicotinamide adenine dinucleotide -> 3 H+ + L-Histidine + 2 Nicotinamide adenine dinucleotide - reduced  (cytosol)
   Genes: c_000000002415_53

6. Histidase r (HISDr), EC 4.3.1.3
   L-Histidine -> Ammonium + Urocanate  (cytosol)
   Genes: c_000000005343_45

7. Urocanase (URCN), EC 4.2.1.49
   H2O + Urocanate -> 4-Imidazolone-5-propanoate  (cytosol)
   Genes: c_000000002768_42

8. Imidazolonepropionase (IZPN), EC 3.5.2.7
   4-Imidazolone-5-propanoate + H2O -> N-Formimidoyl-L-glutamate  (cytosol)
   Genes: c_000000001810_85

9. Formimidoylglutamase (FGLU), EC 3.5.3.8
   N-Formimidoyl-L-glutamate + H2O -> Formamide + L-Glutamate  (cytosol)

10. Formimidoyltransferase cyclodeaminase (GluForTx), EC 2.1.2.5, 4.3.1.4
   N-Formimidoyl-L-glutamate + 5,6,7,8-Tetrahydrofolate -> 5-Formiminotetrahydrofolate + L-Glutamate  (cytosol)
   Genes: c_000000001749_77

11. Phosphoribosylpyrophosphate synthetase (PRPPS), EC 2.7.6.1
   ATP + Alpha-D-Ribose 5-phosphate <-> AMP + H+ + 5-Phospho-alpha-D-ribose 1-diphosphate  (cytosol)
   Genes: c_000000005852_18

12. ATP phosphoribosyltransferase (ATPPRT), EC 2.4.2.17
   ATP + 5-Phospho-alpha-D-ribose 1-diphosphate -> Diphosphate + 1-(5-Phosphoribosyl)-ATP  (cytosol)
   Genes: c_000000002415_52

13. Phosphoribosyl-ATP pyrophosphatase (PRATPP), EC 3.6.1.31
   H2O + 1-(5-Phosphoribosyl)-ATP -> H+ + Diphosphate + 1-(5-Phosphoribosyl)-AMP  (cytosol)
   Genes: c_000000002415_58

14. Phosphoribosyl-AMP cyclohydrolase (PRAMPC), EC 3.5.4.19
   H2O + 1-(5-Phosphoribosyl)-AMP -> 1-(5-Phosphoribosyl)-5-[(5-phosphoribosylamino)methylideneamino]imidazole-4-carboxamide  (cytosol)
   Genes: c_000000002415_58

15. 1-(5-phosphoribosyl)-5-[(5-phosphoribosylamino)methylideneamino)imidazole-4-carboxamide isomerase (PRMICI), EC 5.3.1.16
   1-(5-Phosphoribosyl)-5-[(5-phosphoribosylamino)methylideneamino]imidazole-4-carboxamide <-> 5-[(5-phospho-1-deoxyribulos-1-ylamino)methylideneamino]-1-(5-phosphoribosyl)imidazole-4-carboxamide  (cytosol)
   Genes: c_000000002415_56

16. Imidazole-glycerol-3-phosphate synthase (IG3PS), EC 2.4.2.-, 4.1.3.-
   L-Glutamine + 5-[(5-phospho-1-deoxyribulos-1-ylamino)methylideneamino]-1-(5-phosphoribosyl)imidazole-4-carboxamide -> 5-Amino-1-(5-Phospho-D-ribosyl)imidazole-4-carboxamide + D-erythro-1-(Imidazol-4-yl)glycerol 3-phosphate + L-Glutamate + H+  (cytosol)
   Genes: c_000000002415_55 or c_000000002415_57 or (c_000000002415_55 and c_000000002415_57)

17. Imidazoleglycerol-phosphate dehydratase (IGPDH), EC 4.2.1.19
   D-erythro-1-(Imidazol-4-yl)glycerol 3-phosphate -> H2O + 3-(Imidazol-4-yl)-2-oxopropyl phosphate  (cytosol)
   Genes: c_000000002415_54

Genes: c_000000004953_48, c_000000002415_52, c_000000001749_77, c_000000005343_45, c_000000002415_53, c_000000002415_54, c_000000020401_12, c_000000002415_59, c_000000002415_55, c_000000002415_57, c_000000001810_85, c_000000002415_58, c_000000002415_56, c_000000005852_18, c_000000002768_42